# Cardiolipin Biosynthesis CL(18:4(6Z,9Z,12Z,15Z)/20:5(5Z,8Z,11Z,14Z,17Z)/16:1(9Z)/20:5(5Z,8Z,11Z,14Z,17Z)) (SMP0298364, PW304007)

Organism: Mus musculus
Category: Metabolite Pathway / Metabolic
Propagated by homology from PW221975

## Reactions among these elements
1. Dihydroxyacetone phosphate + NADH => Glycerol 3-phosphate + NAD; catalysed by Glycerol-3-phosphate dehydrogenase [NAD(+)], cytoplasmic (Gpd1)
2. Stearidonoyl-CoA + Glycerol 3-phosphate => Coenzyme A + LysoPA(18:4(6Z,9Z,12Z,15Z)/0:0); catalysed by Glycerol-3-phosphate acyltransferase (Gpam)
3. LysoPA(18:4(6Z,9Z,12Z,15Z)/0:0) + Eicosapentaenoyl-CoA => Coenzyme A + PA(18:4(6Z,9Z,12Z,15Z)/20:5(5Z,8Z,11Z,14Z,17Z)); catalysed by 1-Acyl-sn-glycerol-3-phosphate acyltransferase epsilon

## Proteins
Glycerol-3-phosphate dehydrogenase [NAD(+)], cytoplasmic (Gpd1, P13707); Glycerol-3-phosphate dehydrogenase [NAD(+)], cytoplasmic (Gpd1, Q5DTS5); 1-Acyl-sn-glycerol-3-phosphate acyltransferase epsilon (Agpat5, Q9D1E8); 1-acyl-sn-glycerol-3-phosphate acyltransferase epsilon (Agpat5, Q8CGN6); Phosphatidate cytidylyltransferase 2 (Cds2, Q99L43); Phosphatidate cytidylyltransferase 2 (Cds2, Q6NSU1); CDP-diacylglycerol--glycerol-3-phosphate 3-phosphatidyltransferase, mitochondrial (Pgs1, Q8BHF7); CDP-diacylglycerol--glycerol-3-phosphate 3-phosphatidyltransferase, mitochondrial (Pgs1, Q8R4R7); Phosphatidylglycerophosphatase and protein-tyrosine phosphatase 1 (Ptpmt1, Q66GT5); Phosphatidylglycerophosphatase and protein-tyrosine phosphatase 1 (Ptpmt1, Q9D622); Glycerol-3-phosphate acyltransferase; Cardiolipin synthase

## Genes in the diagram
Gpam, Crls1

## Metabolites
CDP-DG(16:1(9Z)/20:5(5Z,8Z,11Z,14Z,17Z)); Coenzyme A; Cytidine monophosphate; Cytidine triphosphate; Dihydroxyacetone phosphate; Eicosapentaenoyl-CoA; Glycerol 3-phosphate; Hydrogen Ion; LysoPA(18:4(6Z,9Z,12Z,15Z)/0:0); NAD; NADH; PA(18:4(6Z,9Z,12Z,15Z)/20:5(5Z,8Z,11Z,14Z,17Z)); PG(16:0/16:0); Phosphate; Pyrophosphate; Stearidonoyl-CoA; Water

## Summary
Cardiolipin (CL) is an important component of the inner mitochondrial membrane where it constitutes about 20% of the total lipid composition. It is essential for the optimal function of numerous enzymes that are involved in mitochondrial energy metabolism (Wikipedia). Cardiolipin biosynthesis occurs mainly in the mitochondria, but there also exists an alternative synthesis route for CDP-diacylglycerol that takes place in the endoplasmic reticulum. This second route may supplement this pathway. All membrane-localized enzymes are coloured dark green in the image. First, dihydroxyacetone phosphate (or glycerone phosphate) from glycolysis is used by the cytosolic enzyme glycerol-3-phosphate dehydrogenase [NAD(+)] to synthesize sn-glycerol 3-phosphate. Second, the mitochondrial outer membrane enzyme glycerol-3-phosphate acyltransferase esterifies an acyl-group to the sn-1 position of sn-glycerol 3-phosphate to form 1-acyl-sn-glycerol 3-phosphate (lysophosphatidic acid or LPA). Third, the enzyme 1-acyl-sn-glycerol-3-phosphate acyltransferase converts LPA into phosphatidic acid (PA or 1,2-diacyl-sn-glycerol 3-phosphate) by esterifying an acyl-group to the sn-2 position of the glycerol backbone. PA is then transferred to the inner mitochondrial membrane to continue cardiolipin synthesis. Fourth, magnesium-dependent phosphatidate cytidylyltransferase catalyzes the conversion of PA into CDP-diacylglycerol. Fifth, CDP-diacylglycerol--glycerol-3-phosphate 3-phosphatidyltransferase synthesizes phosphatidylglycerophosphate (PGP). Sixth, phosphatidylglycerophosphatase and protein-tyrosine phosphatase dephosphorylates PGP to form phosphatidylglycerol (PG). Last, cardiolipin synthase catalyzes the synthesis of cardiolipin by transferring a phosphatidyl group from a second CDP-diacylglycerol to PG. It requires a divalent metal cation cofactor.

## References
PMID 3027100, PMID 3755721, PMID 3015943, PMID 1721057, PMID 16682971, PMID 16141072